Terpenoid backbone biosynthesis in Bordetella hinzii OH87 BAL007II
Subsystem of AGORA2 Bordetella hinzii OH87 BAL007II, a genome-scale metabolic model of Bordetella hinzii OH87 BAL007II, version 2.01. It holds 17 reactions and 10 genes.

- Glyceraldehyde 3-phosphate + H+ + Pyruvate => CO2 + 1-deoxy-D-xylulose 5-phosphate in the cytosol. 1-deoxy-D-xylulose 5-phosphate synthase (EC 4.1.3.37), encoded by g.240068.CDS.4401. MetaNetX MNXR55306.
- 1-deoxy-D-xylulose 5-phosphate + H+ + NADPH <=> 2-C-methyl-D-erythritol 4-phosphate + NADP+ in the cytosol. 1-deoxy-D-xylulose reductoisomerase, reversible (EC 1.1.1.267), encoded by g.240068.CDS.306. MetaNetX MNXR1818.
- 2-C-methyl-D-erythritol 4-phosphate + CTP + H+ => 4-(cytidine 5-diphospho)-2-C-methyl-D-erythritol + Diphosphate in the cytosol. 2-C-methyl-D-erythritol 4-phosphate cytidylyltransferase (EC 2.7.7.60), encoded by g.240068.CDS.3126. MetaNetX MNXR69431.
- 4-(cytidine 5-diphospho)-2-C-methyl-D-erythritol + ATP => 2-phospho-4-(cytidine 5-diphospho)-2-C-methyl-D-erythritol + ADP + H+ in the cytosol. 4-(cytidine 5-diphospho)-2-C-methyl-D-erythritol kinase (EC 2.7.1.148), encoded by g.240068.CDS.170. MetaNetX MNXR1102.
- 2-phospho-4-(cytidine 5-diphospho)-2-C-methyl-D-erythritol => 2-C-methyl-D-erythritol 2,4-cyclodiphosphate + CMP in the cytosol. 2-C-methyl-D-erythritol 2,4-cyclodiphosphate synthase (EC 4.6.1.12), encoded by g.240068.CDS.3752. MetaNetX MNXR3474.
- 2-C-methyl-D-erythritol 2,4-cyclodiphosphate + NADH => 1-hydroxy-2-methyl-2-(E)-butenyl 4-diphosphate + H2O + NAD+ in the cytosol. 2C-methyl-D-erythritol 2,4 cyclodiphosphate dehydratase (EC 1.17.7.1), encoded by g.240068.CDS.3663. MetaNetX MNXR55700.
- 1-hydroxy-2-methyl-2-(E)-butenyl 4-diphosphate + H+ + NADH => Dimethylallyl diphosphate + H2O + NAD+ in the cytosol. 1-hydroxy-2-methyl-2-(E)-butenyl 4-diphosphate reductase (dmpp) (EC 1.17.1.2), encoded by g.240068.CDS.2765. MetaNetX MNXR68731.
- 1-hydroxy-2-methyl-2-(E)-butenyl 4-diphosphate + H+ + NADPH <=> Dimethylallyl diphosphate + H2O + NADP+ in the cytosol. 4-hydroxy-3-methylbut-2-enyl diphosphate reductase (NADP), reversible (EC 1.17.1.2), encoded by g.240068.CDS.2765. MetaNetX MNXR71767.
- 1-hydroxy-2-methyl-2-(E)-butenyl 4-diphosphate + H+ + NADH => H2O + Isopentenyl diphosphate + NAD+ in the cytosol. 1-hydroxy-2-methyl-2-(E)-butenyl 4-diphosphate reductase (ipdp) (EC 1.17.1.2), encoded by g.240068.CDS.2765. MetaNetX MNXR55660.
- 2-trans,6-trans,10-trans-geranylgeranyl diphosphate(3-) + Isopentenyl diphosphate => all-trans-Pentaprenyl diphosphate + Diphosphate in the cytosol. geranylgeranyltranstransferase (EC 2.5.1.81), encoded by g.240068.CDS.4032. MetaNetX MNXR71442.
- Isopentenyl diphosphate + all-trans-Pentaprenyl diphosphate => all-trans-Hexaprenyl diphosphate + Diphosphate in the cytosol. trans-pentaprenyltranstransferase (EC 2.5.1.90), encoded by g.240068.CDS.4032. MetaNetX MNXR74519.
- all-trans-Hexaprenyl diphosphate + Isopentenyl diphosphate => all-trans-Heptaprenyl diphosphate + Diphosphate in the cytosol. trans-hexaprenyltranstransferase (EC 2.5.1.30), encoded by g.240068.CDS.4032. MetaNetX MNXR69238.
- all-trans-Heptaprenyl diphosphate + Isopentenyl diphosphate => all-trans-Octaprenyl diphosphate + Diphosphate in the cytosol. all-trans-Heptaprenyltransferase (EC 2.5.1.90), encoded by g.240068.CDS.4032. MetaNetX MNXR74518.
- 1-hydroxy-2-methyl-2-(E)-butenyl 4-diphosphate + H+ + NADPH => H2O + Isopentenyl diphosphate + NADP+ in the cytosol. isopentenyl-diphosphateNAD(P)+ oxidoreductase (EC 1.17.1.2), encoded by g.240068.CDS.2765. MetaNetX MNXR57060.
- 2 2-trans,6-trans,10-trans-geranylgeranyl diphosphate(3-) <=> Prephytoene diphosphate + Diphosphate in the cytosol. geranylgeranyltransferase (EC 2.5.1.32), encoded by g.240068.CDS.2332 or g.240068.CDS.2997. MetaNetX MNXR71200.
- Prephytoene diphosphate <=> Phytoene + Diphosphate in the cytosol. geranylgeranyltransferase (EC 2.5.1.32), encoded by g.240068.CDS.2997 or g.240068.CDS.2332. MetaNetX MNXR8603.
- Prephytoene diphosphate <=> 15-cis-Phytoene + Diphosphate in the cytosol. geranylgeranyltransferase (EC 2.5.1.32), encoded by g.240068.CDS.2332 or g.240068.CDS.2997. MetaNetX MNXR15602.

Genes: g.240068.CDS.170, g.240068.CDS.2765, g.240068.CDS.306, g.240068.CDS.4401, g.240068.CDS.2332, g.240068.CDS.2997, g.240068.CDS.4032, g.240068.CDS.3663, g.240068.CDS.3752, g.240068.CDS.3126